Bile Acid Biosynthesis in Mus musculus
Subsystem of all_models_refined (auz107/DS_Lab), a genome-scale metabolic model of Mus musculus. It holds 41 reactions and 16 genes.

- H+ + NADPH + 7alpha-Hydroxycholest-4-en-3-one => NADP+ + 7alpha-Hydroxy-5beta-cholestan-3-one in the cytosol. Aldo-keto reductase family 1, member D1 (delta 4-3-ketosteroid-5-beta-reductase) (EC 1.3.99.6), encoded by Akr1d1.
- H+ + NADH + 7alpha-Hydroxy-5beta-cholestan-3-one => NAD+ + 3alpha,7alpha-Dihydroxy-5beta-cholestane in the cytosol. Aldo-keto reductase family 1, member C4 (chlordecone reductase; 3-alpha hydroxysteroid dehydrogenase, type I; dihydrodiol dehydrogenase 4) (EC 1.1.1.50), encoded by Akr1c6.
- H+ + NADPH + 7alpha,12alpha-Dihydroxycholest-4-en-3-one => NADP+ + 7alpha,12alpha-Dihydroxy-5beta-cholestan-3-one in the cytosol. Aldo-keto reductase family 1, member D1 (delta 4-3-ketosteroid-5-beta-reductase) (EC 1.3.99.6), encoded by Akr1d1.
- H+ + NADH + 7alpha,12alpha-Dihydroxy-5beta-cholestan-3-one => NAD+ + 3alpha,7alpha,12alpha-Trihydroxy-5beta-cholestane in the cytosol. Aldo-keto reductase family 1, member C4 (chlordecone reductase; 3-alpha hydroxysteroid dehydrogenase, type I; dihydrodiol dehydrogenase 4) (EC 1.1.1.50), encoded by Akr1c6.
- Chsterol c + H+ + NADPH + O2 => H2O + NADP+ + 25-Hydroxycholesterol in the endoplasmic reticulum. Cholesterol 25-hydroxylase, encoded by Ch25h.
- H+ + NADPH + O2 + 25-Hydroxycholesterol => H2O + NADP+ + 7-alpha,25-Dihydroxycholesterol in the endoplasmic reticulum. Oxysterol 7alpha-hydroxylase (EC 1.14.13.100), encoded by Cyp7b1.
- H+ + NADPH + O2 + 3alpha,7alpha,12alpha-Trihydroxy-5beta-cholestane => H2O + NADP+ + 3alpha,7alpha,12alpha,26-Tetrahydroxy-5beta-cholestane in the mitochondrion. 5-beta-cholestane-3-alpha,7-alpha,12-alpha-triol 27-hydroxylase (EC 1.14.13.15), encoded by Cyp27a1.
- NADP+ + 3alpha,7alpha,12alpha,26-Tetrahydroxy-5beta-cholestane => H+ + NADPH + 3alpha,7alpha,12alpha-Trihydroxy-5beta-cholestan-26-al in the mitochondrion. 5-beta-cholestane-3-alpha,7-alpha,12-alpha-triol 27-hydroxylase, encoded by Cyp27a1.
- NADPH + O2 + 3alpha,7alpha,12alpha-Trihydroxy-5beta-cholestan-26-al => H2O + NADP+ + 3alpha,7alpha,12alpha-Trihydroxy-5beta-cholestanoate in the mitochondrion. 5-beta-cholestane-3-alpha,7-alpha,12-alpha-triol 27-hydroxylase (EC 1.14.13.15), encoded by Cyp27a1.
- H+ + NADPH + O2 + 3alpha,7alpha-Dihydroxy-5beta-cholestane => H2O + NADP+ + 3alpha,7alpha,26-Trihydroxy-5beta-cholestane in the mitochondrion. 5-beta-cytochrome P450, family 27, subfamily A, polypeptide 1 (EC 1.14.13.15), encoded by Cyp27a1.
- H+ + NADPH + O2 + 3alpha,7alpha,26-Trihydroxy-5beta-cholestane => 2 H2O + NADP+ + 3alpha,7alpha-Dihydroxy-5beta-cholestan-26-al in the mitochondrion. 5-beta-cytochrome P450, family 27, subfamily A, polypeptide 1, encoded by Cyp27a1.
- NADPH + O2 + 3alpha,7alpha-Dihydroxy-5beta-cholestan-26-al => 3alpha,7alpha-Dihydroxy-5beta-cholestanate + H2O + NADP+ in the mitochondrion. Cytochrome P450 27 (EC 1.14.13.15), encoded by Cyp27a1.
- Chsterol c + H+ + NADPH + O2 => H2O + NADP+ + 27-Hydroxycholesterol in the mitochondrion. Cytochrome P450 27 (EC 1.14.13.15), encoded by Cyp27a1.
- Chsterol c + H+ + NADPH + O2 => H2O + NADP+ + 24-Hydroxycholesterol in the endoplasmic reticulum. Cytochrome P450, family 46, subfamily A, polypeptide 1 (EC 1.14.13.98), encoded by Cyp46a1.
- H+ + NADPH + O2 + 24-Hydroxycholesterol => H2O + NADP+ + 7-alpha,24(S)-Dihydroxycholesterol in the endoplasmic reticulum. Oxysterol 7-alpha-hydroxylase (EC 1.14.13.99), encoded by Cyp39a1.
- Chsterol c + H+ + NADPH + O2 => H2O + NADP+ + 7 alpha-Hydroxycholesterol in the endoplasmic reticulum. Cytochrome P450, family 7, subfamily A, polypeptide 1 (EC 1.14.13.17), encoded by Cyp7a1.
- NAD+ + 7 alpha-Hydroxycholesterol => H+ + NADH + 7alpha-Hydroxycholest-4-en-3-one in the endoplasmic reticulum. Hydroxy-delta-5-steroid dehydrogenase, 3 beta- and steroid delta-isomerase 7 (EC 1.1.1.181), encoded by Hsd3b7.
- H+ + NADPH + O2 + 7alpha-Hydroxycholest-4-en-3-one => H2O + NADP+ + 7alpha,12alpha-Dihydroxycholest-4-en-3-one in the endoplasmic reticulum. Sterol 12-alpha-hydroxylase (EC 1.14.13.95), encoded by Cyp8b1.
- H+ + NADH + O2 + 7alpha-Hydroxycholest-4-en-3-one => H2O + NAD+ + 7alpha,12alpha-Dihydroxycholest-4-en-3-one in the endoplasmic reticulum. Sterol 12-alpha-hydroxylase (nadh), encoded by Cyp8b1.
- NADP+ + 7 alpha-Hydroxycholesterol => H+ + NADPH + 7alpha-Hydroxycholest-4-en-3-one in the endoplasmic reticulum. Hydroxy-delta-5-steroid dehydrogenase, 3 beta- and steroid delta-isomerase 7 (EC 1.1.1.181), encoded by Hsd3b7.
- H+ + NADPH + O2 + 27-Hydroxycholesterol => H2O + NADP+ + 7-alpha,27-Dihydroxycholesterol in the endoplasmic reticulum. Oxysterol 7alpha-hydroxylase (EC 1.14.13.17), encoded by Cyp7b1.
- ATP C10H12N5O13P3 + CoA + 3alpha,7alpha-Dihydroxy-5beta-cholestanate => AMP C10H12N5O7P + 3alpha,7alpha-Dihydroxy-5beta-cholestanoyl-CoA + Diphosphate in the peroxisome. Very-long-chain-fatty-acid-CoA ligase (EC 6.2.1.7), encoded by Slc27a2.
- 3alpha,7alpha-Dihydroxy-5beta-cholestanoyl-CoA + 0.5 O2 => 3alpha,7alpha-Dihydroxy-5beta-cholest-24-enoyl-CoA + H2O in the peroxisome. Alpha-methylacyl-CoA racemase (reductase), encoded by (Amacr) or (Amacr).
- 3alpha,7alpha-Dihydroxy-5beta-cholest-24-enoyl-CoA + FADH2 + 0.5 O2 => FAD + 3alpha,7alpha,24-Trihydroxy-5beta-cholestanoyl-CoA in the peroxisome. Acyl-Coenzyme A oxidase 2, branched chain, encoded by Acox2.
- H+ + NADPH + O2 + 3alpha,7alpha,24-Trihydroxy-5beta-cholestanoyl-CoA => 3alpha,7alpha,12alpha,26-Tetrahydroxy-5beta-cholestane + 2 H2O + NADP+ in the peroxisome. Hydroxysteroid (17-beta) dehydrogenase 4, encoded by Hsd17b4.
- CoA + 3alpha,7alpha,12alpha,26-Tetrahydroxy-5beta-cholestane => Chenodeoxyglycocholoyl-CoA + Propanoyl-CoA in the peroxisome. Peroxisomal thiolase 2, encoded by Scp2.
- Chenodeoxyglycocholoyl-CoA + Glycine => CoA + Chenodeoxyglycocholate in the peroxisome. Bile acid Coenzyme A: amino acid N-acyltransferase (EC 2.3.1.65), encoded by Baat.
- CoA + 3alpha,7alpha-Dihydroxy-5beta-cholestanoyl-CoA + O2 => Chenodeoxycholoyl coenzyme a + H2O + Propanoyl-CoA in the peroxisome. Peroxisomal thiolase 2, encoded by Scp2.
- Chenodeoxycholoyl coenzyme a + Glycine => CoA + Glycochenodeoxycholate in the peroxisome. Bile acid Coenzyme A: amino acid N-acyltransferase (EC 2.3.1.65), encoded by Baat.
- Chenodeoxycholoyl coenzyme a + Taurine C2H7NO3S => CoA + Taurochenodeoxycholate in the peroxisome. Bile acid Coenzyme A: amino acid N-acyltransferase (EC 2.3.1.65), encoded by Baat.
- ATP C10H12N5O13P3 + CoA + 3alpha,7alpha-Dihydroxy-5beta-cholestanate => AMP C10H12N5O7P + 3alpha,7alpha-Dihydroxy-5beta-cholestanoyl-CoA + Diphosphate in the endoplasmic reticulum. Very-long-chain-fatty-acid-CoA ligase (EC 6.2.1.7), encoded by Slc27a2.
- 3alpha,7alpha-Dihydroxy-5beta-cholestanoyl-CoA + 0.5 O2 => 3alpha,7alpha-Dihydroxy-5beta-cholest-24-enoyl-CoA + H2O in the endoplasmic reticulum. Alpha-methylacyl-CoA racemase (reductase), encoded by (Amacr) or (Amacr).
- ATP C10H12N5O13P3 + CoA + 3alpha,7alpha,12alpha-Trihydroxy-5beta-cholestanoate => AMP C10H12N5O7P + 3alpha,7alpha,12alpha-Trihydroxy-5beta-cholestanoyl-CoA + Diphosphate in the peroxisome. Very-long-chain-fatty-acid-CoA ligase (EC 6.2.1.7), encoded by Slc27a2.
- 3alpha,7alpha,12alpha-Trihydroxy-5beta-cholestanoyl-CoA => 3alpha,7alpha,12alpha-Trihydroxy-5beta-cholestanoyl-CoA(S) in the peroxisome. Alpha-methylacyl-CoA racemase, encoded by (Amacr) or (Amacr).
- 3alpha,7alpha,12alpha-Trihydroxy-5beta-cholestanoyl-CoA(S) + FADH2 + O2 => 3alpha,7alpha,12alpha-Trihydroxy-5beta-cholest-24-enoyl-CoA + FAD + 2 H2O in the peroxisome. Acyl-Coenzyme A oxidase 2, branched chain, encoded by Acox2.
- 3alpha,7alpha,12alpha-Trihydroxy-5beta-cholest-24-enoyl-CoA + H+ + NADPH + O2 => 3alpha,7alpha,12alpha-Trihydroxy-5beta-24-oxocholestanoyl-CoA + H2O + NADP+ in the peroxisome. Hydroxysteroid (17-beta) dehydrogenase 4, encoded by Hsd17b4.
- 3alpha,7alpha,12alpha-Trihydroxy-5beta-24-oxocholestanoyl-CoA + CoA => Choloyl-CoA(4-) + Propanoyl-CoA in the peroxisome. Peroxisomal thiolase 2 (EC 2.3.1.176), encoded by Scp2.
- Choloyl-CoA(4-) + Glycine => CoA + Glycocholate in the peroxisome. Bile acid Coenzyme A: amino acid N-acyltransferase (EC 2.3.1.65), encoded by Baat.
- Choloyl-CoA(4-) + Taurine C2H7NO3S => CoA + Taurocholic acid C26H45NO7S in the peroxisome. Bile acid Coenzyme A: amino acid N-acyltransferase (EC 2.3.1.65), encoded by Baat.
- ATP C10H12N5O13P3 + CoA + 3alpha,7alpha,12alpha-Trihydroxy-5beta-cholestanoate => AMP C10H12N5O7P + 3alpha,7alpha,12alpha-Trihydroxy-5beta-cholestanoyl-CoA + Diphosphate in the endoplasmic reticulum. Very-long-chain-fatty-acid-CoA ligase (EC 6.2.1.7), encoded by Slc27a2.
- 3alpha,7alpha,12alpha-Trihydroxy-5beta-cholestanoyl-CoA => 3alpha,7alpha,12alpha-Trihydroxy-5beta-cholestanoyl-CoA(S) in the endoplasmic reticulum. Alpha-methylacyl-CoA racemase, encoded by (Amacr) or (Amacr).

Genes: Acox2, Akr1c6, Akr1d1, Amacr, Baat, Ch25h, Hsd17b4, Hsd3b7, Cyp27a1, Cyp39a1, Cyp46a1, Cyp7a1, Cyp7b1, Cyp8b1, Scp2, Slc27a2